Tyrosine metabolism in Bacillus cereus BAG1X2 1
Subsystem of AGORA2 Bacillus cereus BAG1X2 1, a genome-scale metabolic model of Bacillus cereus BAG1X2 1, version 2.01. It holds 11 reactions and 35 genes.

- 3,4-Dihydroxymandelaldehyde + H+ + NADH ⇌ 3,4-Dihydroxyphenylethyleneglycol + NAD+ in the cytosol. 3, 4-Dihydroxyphenylethyleneglycol:NAD+ Oxidoreductase (EC 1.1.1.1), encoded by ICI_RS10350 or ICI_RS12390 or ICI_RS20905 or WP_016082760.1 or WP_016081417.1 or ICI_RS28560.
- 3-Hydroxyphenylacetate + H+ + NADH + O2 → (3,4-dihydroxyphenyl)acetate + H2O + NAD+ in the cytosol. 3-Hydroxyphenylacetate,NADH:oxygen oxidoreductase (3-hydroxylating) (EC 1.14.13.3), encoded by ICI_RS11795.
- Maleylpyruvate ⇌ 3-Fumarylpyruvate in the cytosol. 3-Maleylpyruvate cis-trans-isomerase, encoded by WP_016083319.1.
- NAD+ + Prephenate → 3-(4-hydroxyphenyl)pyruvate + CO2 + NADH in the cytosol. prephenate dehydrogenase (EC 1.3.1.12), encoded by 1053173.3.2830_15.peg.
- 3-(4-hydroxyphenyl)pyruvate + O2 → CO2 + homogentisate in the cytosol. 4-Hydroxyphenylpyruvate:Oxygen Oxidoreductase (EC 1.13.11.27), encoded by (WP_000810920.1 or ICI_RS00725) or (WP_000810920.1 or ICI_RS00725).
- homogentisate + O2 → 4-maleylacetoacetate + H+ in the cytosol. Homogentisate:Oxygen 1, 2-Oxidoreductase (Decyclizing) (EC 1.13.11.5), encoded by ICI_RS00735 or WP_014481934.1.
- 2 3-(4-hydroxyphenyl)pyruvate + O2 → 2 4-hydroxyphenylacetate + 2 CO2 in the cytosol. 4-Hydroxyphenylpyruvate:oxygen oxidoreductase (decarboxylating), encoded by WP_016081699.1.
- 4-hydroxyphenylacetate + H+ + NADH + O2 → (3,4-dihydroxyphenyl)acetate + H2O + NAD+ in the cytosol. 4-hydroxyphenylacetate,nadh[c]:oxygen oxidoreductase (3-hydroxylating) (EC 1.14.13.3), encoded by ICI_RS11795.
- 2-Oxoglutarate + L-tyrosine ⇌ 3-(4-hydroxyphenyl)pyruvate + L-glutamate in the cytosol. Tyrosine Transaminase (EC 2.6.1.1, 2.6.1.5, 2.6.1.57, 2.6.1.9), encoded by 1053173.3.1364_17_20.peg or 1053173.3.1364_17_20.peg or 1053173.3.1391_16_21.peg or 1053173.3.1391_16_21.peg or 1053173.3.1790_21.peg or 1053173.3.191_21.peg or 1053173.3.2390_21.peg or 1053173.3.2419_21.peg or 1053173.3.2542_21.peg or 1053173.3.2612_21.peg or 1053173.3.2831_17_20.peg or 1053173.3.2831_17_20.peg or 1053173.3.2929_21.peg or 1053173.3.3637_21.peg or 1053173.3.5981_21.peg or 1053173.3.6455_21.peg or 1053173.3.6627_21.peg.
- NADP+ + Prephenate → 3-(4-hydroxyphenyl)pyruvate + CO2 + NADPH in the cytosol. PrephenateNADP+ oxidoreductase(decarboxylating) (EC 1.3.1.13), encoded by ICI_RS13870 or WP_016081177.1.
- ATP + H+ + Protein tyrosine ⇌ Protein Tyrosine Phosphate + ADP in the cytosol. ATP:[protein]-L-tyrosine O-phosphotransferase (receptor-type), encoded by WP_016083601.1 or WP_000886979.1 or WP_000817985.1 or WP_016082108.1 or WP_016079923.1.

Genes: ICI_RS10350, ICI_RS12390, ICI_RS20905, WP_016082760.1, WP_016081417.1, ICI_RS28560, WP_000810920.1, ICI_RS00725, WP_016081699.1, ICI_RS11795, ICI_RS00735, WP_014481934.1, WP_016083319.1, 1053173.3.2830_15.peg, ICI_RS13870, WP_016081177.1, WP_016083601.1, WP_000886979.1, WP_000817985.1, WP_016082108.1, WP_016079923.1, 1053173.3.1364_17_20.peg, 1053173.3.1391_16_21.peg, 1053173.3.1790_21.peg, 1053173.3.191_21.peg, 1053173.3.2390_21.peg, 1053173.3.2419_21.peg, 1053173.3.2542_21.peg, 1053173.3.2612_21.peg, 1053173.3.2831_17_20.peg, 1053173.3.2929_21.peg, 1053173.3.3637_21.peg, 1053173.3.5981_21.peg, 1053173.3.6455_21.peg, 1053173.3.6627_21.peg